P1_F7 (Mvgnu/glyclact): Galactose metabolism
Organism: an organism or community that the file does not name
3 reactions and 3 genes.
The model file names no subsystems; reactions are grouped by the subsystem or pathway that their identifiers have in BiGG, VMH, KEGG or MetaCyc, so a group may be only a fragment of its pathway.

1. Aldose 1-epimerase (galactose) (GALM2), EC 5.1.3.3
   Beta D-Galactose -> D-Galactose  (cytosol)
   Genes: GPOEDKCD_01190
   Rhea 28675, 28676; MetaNetX MNXR99987

2. Galactose 1 phosphate uridylyltransferase (GALT), EC 2.7.7.10, 2.7.7.64
   Alpha-D-Galactose 1-phosphate + H+ + UTP <-> Diphosphate + UDPgalactose  (cytosol)
   Genes: GPOEDKCD_01317
   Rhea 14209, 14210; KEGG R00502; MetaNetX MNXR100014

3. IT6PT
   ITP + D-Tagatose 6-phosphate -> H+ + IDP + D-Tagatose 1,6-biphosphate  (cytosol)
   Genes: GPOEDKCD_02302